Sulfur metabolism - Enterobacter sp. T2
KEGG pathway enz00920
Organism: Enterobacter sp. T2 (Prokaryotes > Bacteria > Enterobacteria > Enterobacter)
The steps and any description are KEGG's general ones. This genome's genes are matched to them by orthology.
Only part of this genome's gene assignments is listed here.
Class: Metabolism > Energy metabolism

Sulfur is an essential element for life and the metabolism of organic sulfur compounds plays an important role in the global sulfur cycle. Sulfur occurs in various oxidation states ranging from +6 in sulfate to -2 in sulfide (H2S). Sulfate reduction can occur in both an energy consuming assimilatory pathway and an energy producing dissimilatory pathway. The assimilatory pathway, which is found in a wide range of organisms, produces reduced sulfur compounds for the biosynthesis of S-containing amino acids and does not lead to direct excretion of sulfide. In the dissimilatory pathway, which is restricted to obligatory anaerobic bacterial and archaeal lineages, sulfate (or sulfur) is the terminal electron acceptor of the respiratory chain producing large quantities of inorganic sulfide. Both pathways start from the activation of sulfate by reaction with ATP to form adenylyl sulfate (APS). In the assimilatory pathway APS is converted to 3'-phosphoadenylyl sulfate (PAPS) and then reduced to sulfite, and sulfite is further reduced to sulfide by the assimilatory sulfite reductase. In the dissimilatory pathway APS is directly reduced to sulfite, and sulfite is further reduced to sulfide by the dissimilatory sulfite reductase. The capacity for oxidation of sulfur is quite widespread among bacteria and archaea, comprising phototrophs and chemolithoautotrophs. The SOX (sulfur-oxidation) system is a well-known sulfur oxidation pathway and is found in both photosynthetic and non-photosynthetic sulfur-oxidizing bacteria. Green sulfur bacteria and purple sulfur bacteria carry out anoxygenic photosynthesis with reduced sulfur compounds such as sulfide and elemental sulfur, as well as thiosulfate (in some species with the SOX system), as the electron donor for photoautotrophic growth. In some chemolithoautotrophic sulfur oxidizers (such as Thiobacillus denitrificans), it has been suggested that dissimilatory sulfur reduction enzymes operate in the reverse direction, forming a sulfur oxidation pathway from sulfite to APS and then to sulfate.

Assimilatory sulfate reduction, sulfate => H2S (module M00176, complete in this genome)
Step 1: Sulfate <=> Adenylyl sulfate. ATP + Sulfate <=> Diphosphate + Adenylyl sulfate (R00529, EC 2.7.7.4). Catalysed by sulfate adenylyltransferase subunit 1: cysN (G0034_18185); sulfate adenylyltransferase subunit 2: cysD (G0034_18190).
Step 2: Adenylyl sulfate => 3'-Phosphoadenylyl sulfate. ATP + Adenylyl sulfate <=> ADP + 3'-Phosphoadenylyl sulfate (R00509, EC 2.7.1.25). Catalysed by adenylylsulfate kinase: cysC (G0034_18180).
Step 3: 3'-Phosphoadenylyl sulfate => Sulfite. Thioredoxin + 3'-Phosphoadenylyl sulfate <=> Thioredoxin disulfide + Sulfite + Adenosine 3',5'-bisphosphate (R02021, EC 1.8.4.8). Catalysed by phosphoadenosine phosphosulfate reductase: cysH (G0034_18205).
Step 4: Sulfite <=> Hydrogen sulfide. Hydrogen sulfide + 3 NADP+ + 3 H2O <=> Sulfite + 3 NADPH + 3 H+ (R00858, EC 1.8.1.2). Catalysed by sulfite reductase (NADPH) flavoprotein alpha-component: cysJ (G0034_18215); sulfite reductase (NADPH) hemoprotein beta-component: cysI (G0034_18210).

Cysteine biosynthesis, serine => cysteine (module M00021, complete in this genome)
Step 1: L-Serine => O-Acetyl-L-serine. L-Serine + Acetyl-CoA <=> O-Acetyl-L-serine + CoA (R00586, EC 2.3.1.30). Catalysed by serine O-acetyltransferase: cysE (G0034_00620).
Step 2: O-Acetyl-L-serine + Hydrogen sulfide => L-Cysteine. O-Acetyl-L-serine + Hydrogen sulfide <=> L-Cysteine + Acetate (R00897, EC 2.5.1.47). Catalysed by cysteine synthase: G0034_04990, cysK (G0034_16670).

Further reactions
  3'-Phosphoadenylyl sulfate => Adenylyl sulfate. 3'-Phosphoadenylyl sulfate + H2O <=> Adenylyl sulfate + Orthophosphate (R00508, EC 3.1.3.7). Catalysed by 3'(2'), 5'-bisphosphate nucleotidase: cysQ (G0034_02105).
  O-Succinyl-L-homoserine + Hydrogen sulfide => Succinate + L-Homocysteine. O-Succinyl-L-homoserine + Hydrogen sulfide <=> L-Homocysteine + Succinate (R01288, EC 2.5.1.48). Catalysed by cystathionine gamma-synthase: metB (G0034_22550).
  Dimethyl sulfoxide => Dimethyl sulfide. Dimethyl sulfide + Menaquinone + H2O <=> Dimethyl sulfoxide + Menaquinol (R09501, EC 1.8.5.3). Catalysed by anaerobic dimethyl sulfoxide reductase subunit A: dmsA (G0034_07400); anaerobic dimethyl sulfoxide reductase subunit B: dmsB (G0034_07405); anaerobic dimethyl sulfoxide reductase subunit C: G0034_07410.
  Thiosulfate => Sulfite. Thiosulfate + Cyanide ion <=> Sulfite + Thiocyanate (R01931, EC 2.8.1.1). Catalysed by thiosulfate/3-mercaptopyruvate sulfurtransferase: sseA (G0034_17140); thiosulfate sulfurtransferase: glpE (G0034_21445).
  L-Homoserine => O-Succinyl-L-homoserine. Succinyl-CoA + L-Homoserine <=> CoA + O-Succinyl-L-homoserine (R01777, EC 2.3.1.46). Catalysed by homoserine O-succinyltransferase/O-acetyltransferase: metA (G0034_01090).
  Taurine => Sulfite. Taurine + 2-Oxoglutarate + Oxygen <=> Sulfite + Aminoacetaldehyde + Succinate + CO2 (R05320, EC 1.14.11.17). Catalysed by taurine dioxygenase: tauD (G0034_04590).
  Alkanesulfonate => Sulfite. Alkanesulfonate + Reduced FMN + Oxygen <=> Aldehyde + FMN + Sulfite + H2O (R07210, EC 1.14.14.5). Catalysed by FMN reductase: ssuE (G0034_07595); alkanesulfonate monooxygenase: ssuD (G0034_07585).
  Methanesulfonic acid => Sulfite. Methanesulfonic acid + Reduced FMN + Oxygen <=> FMN + Sulfite + H2O + Formaldehyde (R10206, EC 1.14.14.34, 1.14.14.5). Catalysed by FMN reductase: ssuE; alkanesulfonate monooxygenase: ssuD.

Other genes on the map
  cysA (G0034_16700): sulfate/thiosulfate ABC transporter ATP-binding protein CysA [K02045; EC 7.3.2.3]
  cysT (G0034_16710): sulfate/thiosulfate ABC transporter permease CysT [K02046]
  cysW (G0034_16705): sulfate/thiosulfate ABC transporter permease CysW [K02047]
  G0034_16715: sulfate ABC transporter substrate-binding protein [K02048]
  tauB (G0034_04580): taurine ABC transporter ATP-binding subunit [K10831; EC 7.6.2.7]
  tauA (G0034_04575): taurine ABC transporter substrate-binding protein [K15551]
  tauC (G0034_04585): taurine ABC transporter permease TauC [K15552]
  G0034_07590: sulfonate ABC transporter substrate-binding protein [K15553]
  ssuC (G0034_07580): aliphatic sulfonate ABC transporter permease SsuC [K15554]
  ssuB (G0034_07575): aliphatic sulfonates ABC transporter ATP-binding protein [K15555; EC 7.6.2.14]
  G0034_22650: sulfate ABC transporter substrate-binding protein [K23163]

Modules complete in this genome
  Cysteine biosynthesis, serine => cysteine (M00021)
  Assimilatory sulfate reduction, sulfate => H2S (M00176)
